A KEGG organism pathway
Organism: Pseudonocardia sp. DSM 110487 (Prokaryotes > Bacteria > Actinomycetota > Pseudonocardia)
Projected from a reference pathway through KEGG orthologs, so not all of it need apply to this organism.
Only part of this genome's gene assignments is listed here. (part 1 of 10)

Reaction sequence 1 (genes listed for only part of it)
1. Palmitoyl-CoA <=> trans-Hexadec-2-enoyl-CoA. Palmitoyl-CoA + FAD <=> trans-Hexadec-2-enoyl-CoA + FADH2 (R01279, EC 1.3.3.6, 1.3.8.7, 1.3.8.8). Catalysed by acyl-CoA oxidase: K1T35_45890; acyl-CoA dehydrogenase: K1T35_18710, K1T35_20240, K1T35_20405, K1T35_23775, K1T35_44650; long-chain-acyl-CoA dehydrogenase: K1T35_14055, K1T35_36085.
2. trans-Hexadec-2-enoyl-CoA <=> (S)-3-Hydroxyhexadecanoyl-CoA. (S)-3-Hydroxyhexadecanoyl-CoA <=> trans-Hexadec-2-enoyl-CoA + H2O (R04738, EC 4.2.1.17). Catalysed by enoyl-CoA hydratase: K1T35_40390, K1T35_43910; 3-hydroxyacyl-CoA dehydrogenase / enoyl-CoA hydratase / 3-hydroxybutyryl-CoA epimerase: K1T35_03595.
3. (S)-3-Hydroxyhexadecanoyl-CoA <=> 3-Oxopalmitoyl-CoA. (S)-3-Hydroxyhexadecanoyl-CoA + NAD+ <=> 3-Oxopalmitoyl-CoA + NADH + H+ (R04737, EC 1.1.1.35). Catalysed by 3-hydroxyacyl-CoA dehydrogenase / enoyl-CoA hydratase / 3-hydroxybutyryl-CoA epimerase: K1T35_03595.
4. 3-Oxopalmitoyl-CoA <=> Tetradecanoyl-CoA + Acetyl-CoA. Tetradecanoyl-CoA + Acetyl-CoA <=> CoA + 3-Oxopalmitoyl-CoA (R03991, EC 2.3.1.16). Catalysed by acetyl-CoA acyltransferase: K1T35_06320, K1T35_19720, K1T35_36065, K1T35_37165.
5. Tetradecanoyl-CoA <=> trans-Tetradec-2-enoyl-CoA. Tetradecanoyl-CoA + FAD <=> trans-Tetradec-2-enoyl-CoA + FADH2 (R03990, EC 1.3.3.6, 1.3.8.7, 1.3.8.8). Catalysed by acyl-CoA oxidase: K1T35_45890; acyl-CoA dehydrogenase: K1T35_18710, K1T35_20240, K1T35_20405, K1T35_23775, K1T35_44650; long-chain-acyl-CoA dehydrogenase: K1T35_14055, K1T35_36085.
6. trans-Tetradec-2-enoyl-CoA <=> (S)-3-Hydroxytetradecanoyl-CoA. (S)-3-Hydroxytetradecanoyl-CoA <=> trans-Tetradec-2-enoyl-CoA + H2O (R04740, EC 4.2.1.17). Catalysed by enoyl-CoA hydratase: K1T35_40390, K1T35_43910; 3-hydroxyacyl-CoA dehydrogenase / enoyl-CoA hydratase / 3-hydroxybutyryl-CoA epimerase: K1T35_03595.
7. (S)-3-Hydroxytetradecanoyl-CoA <=> 3-Oxotetradecanoyl-CoA. (S)-3-Hydroxytetradecanoyl-CoA + NAD+ <=> 3-Oxotetradecanoyl-CoA + NADH (R04739, EC 1.1.1.35). Catalysed by 3-hydroxyacyl-CoA dehydrogenase / enoyl-CoA hydratase / 3-hydroxybutyryl-CoA epimerase: K1T35_03595.
8. 3-Oxotetradecanoyl-CoA <=> Lauroyl-CoA + Acetyl-CoA. Lauroyl-CoA + Acetyl-CoA <=> CoA + 3-Oxotetradecanoyl-CoA (R03858, EC 2.3.1.16). Catalysed by acetyl-CoA acyltransferase: K1T35_06320, K1T35_19720, K1T35_36065, K1T35_37165.
9. Lauroyl-CoA <=> 2-trans-Dodecenoyl-CoA. Lauroyl-CoA + FAD <=> 2-trans-Dodecenoyl-CoA + FADH2 (R03857, EC 1.3.3.6, 1.3.8.7, 1.3.8.8). Catalysed by acyl-CoA oxidase: K1T35_45890; acyl-CoA dehydrogenase: K1T35_18710, K1T35_20240, K1T35_20405, K1T35_23775, K1T35_44650; long-chain-acyl-CoA dehydrogenase: K1T35_14055, K1T35_36085.
10. 2-trans-Dodecenoyl-CoA <=> (S)-3-Hydroxydodecanoyl-CoA. (S)-3-Hydroxydodecanoyl-CoA <=> 2-trans-Dodecenoyl-CoA + H2O (R04170, EC 4.2.1.17). Catalysed by enoyl-CoA hydratase: K1T35_40390, K1T35_43910; 3-hydroxyacyl-CoA dehydrogenase / enoyl-CoA hydratase / 3-hydroxybutyryl-CoA epimerase: K1T35_03595.
11. (S)-3-Hydroxydodecanoyl-CoA <=> 3-Oxododecanoyl-CoA. (S)-3-Hydroxydodecanoyl-CoA + NAD+ <=> 3-Oxododecanoyl-CoA + NADH + H+ (R04741, EC 1.1.1.35). Catalysed by 3-hydroxyacyl-CoA dehydrogenase / enoyl-CoA hydratase / 3-hydroxybutyryl-CoA epimerase: K1T35_03595.
12. 3-Oxododecanoyl-CoA <=> Decanoyl-CoA + Acetyl-CoA. Decanoyl-CoA + Acetyl-CoA <=> CoA + 3-Oxododecanoyl-CoA (R04742, EC 2.3.1.16). Catalysed by acetyl-CoA acyltransferase: K1T35_06320, K1T35_19720, K1T35_36065, K1T35_37165.
13. Decanoyl-CoA <=> trans-Dec-2-enoyl-CoA. Decanoyl-CoA + FAD <=> trans-Dec-2-enoyl-CoA + FADH2 (R04754, EC 1.3.3.6, 1.3.8.7, 1.3.8.8). Catalysed by acyl-CoA oxidase: K1T35_45890; acyl-CoA dehydrogenase: K1T35_18710, K1T35_20240, K1T35_20405, K1T35_23775, K1T35_44650; long-chain-acyl-CoA dehydrogenase: K1T35_14055, K1T35_36085.
14. trans-Dec-2-enoyl-CoA <=> (S)-Hydroxydecanoyl-CoA. (S)-Hydroxydecanoyl-CoA <=> trans-Dec-2-enoyl-CoA + H2O (R04744, EC 4.2.1.17). Catalysed by enoyl-CoA hydratase: K1T35_40390, K1T35_43910; 3-hydroxyacyl-CoA dehydrogenase / enoyl-CoA hydratase / 3-hydroxybutyryl-CoA epimerase: K1T35_03595.
15. (S)-Hydroxydecanoyl-CoA <=> 3-Oxodecanoyl-CoA. Reaction R04743.
16. 3-Oxodecanoyl-CoA <=> Octanoyl-CoA + Acetyl-CoA. Octanoyl-CoA + Acetyl-CoA <=> CoA + 3-Oxodecanoyl-CoA (R03778, EC 2.3.1.16). Catalysed by acetyl-CoA acyltransferase: K1T35_06320, K1T35_19720, K1T35_36065, K1T35_37165.
17. Octanoyl-CoA <=> trans-Oct-2-enoyl-CoA. Octanoyl-CoA + FAD <=> trans-Oct-2-enoyl-CoA + FADH2 (R03777, EC 1.3.3.6, 1.3.8.7, 1.3.8.8). Catalysed by acyl-CoA oxidase: K1T35_45890; acyl-CoA dehydrogenase: K1T35_18710, K1T35_20240, K1T35_20405, K1T35_23775, K1T35_44650; long-chain-acyl-CoA dehydrogenase: K1T35_14055, K1T35_36085.
18. trans-Oct-2-enoyl-CoA <=> (S)-3-Hydroxyoctanoyl-CoA. (S)-3-Hydroxyoctanoyl-CoA <=> trans-Oct-2-enoyl-CoA + H2O (R04746, EC 4.2.1.17). Catalysed by enoyl-CoA hydratase: K1T35_40390, K1T35_43910; 3-hydroxyacyl-CoA dehydrogenase / enoyl-CoA hydratase / 3-hydroxybutyryl-CoA epimerase: K1T35_03595.
19. (S)-3-Hydroxyoctanoyl-CoA <=> 3-Oxooctanoyl-CoA. (S)-3-Hydroxyoctanoyl-CoA + NAD+ <=> 3-Oxooctanoyl-CoA + NADH + H+ (R04745, EC 1.1.1.35). Catalysed by 3-hydroxyacyl-CoA dehydrogenase / enoyl-CoA hydratase / 3-hydroxybutyryl-CoA epimerase: K1T35_03595.
20. 3-Oxooctanoyl-CoA <=> Hexanoyl-CoA + Acetyl-CoA. Hexanoyl-CoA + Acetyl-CoA <=> CoA + 3-Oxooctanoyl-CoA (R04747, EC 2.3.1.16). Catalysed by acetyl-CoA acyltransferase: K1T35_06320, K1T35_19720, K1T35_36065, K1T35_37165.
21. Hexanoyl-CoA <=> trans-Hex-2-enoyl-CoA. Hexanoyl-CoA + FAD <=> trans-Hex-2-enoyl-CoA + FADH2 (R04751, EC 1.3.3.6, 1.3.8.7, 1.3.8.8). Catalysed by acyl-CoA oxidase: K1T35_45890; acyl-CoA dehydrogenase: K1T35_18710, K1T35_20240, K1T35_20405, K1T35_23775, K1T35_44650; long-chain-acyl-CoA dehydrogenase: K1T35_14055, K1T35_36085.
22. trans-Hex-2-enoyl-CoA <=> (S)-Hydroxyhexanoyl-CoA. (S)-Hydroxyhexanoyl-CoA <=> trans-Hex-2-enoyl-CoA + H2O (R04749, EC 4.2.1.17). Catalysed by enoyl-CoA hydratase: K1T35_40390, K1T35_43910; 3-hydroxyacyl-CoA dehydrogenase / enoyl-CoA hydratase / 3-hydroxybutyryl-CoA epimerase: K1T35_03595.
23. (S)-Hydroxyhexanoyl-CoA <=> 3-Oxohexanoyl-CoA. (S)-Hydroxyhexanoyl-CoA + NAD+ <=> 3-Oxohexanoyl-CoA + NADH + H+ (R04748, EC 1.1.1.35). Catalysed by 3-hydroxyacyl-CoA dehydrogenase / enoyl-CoA hydratase / 3-hydroxybutyryl-CoA epimerase: K1T35_03595.
24. 3-Oxohexanoyl-CoA <=> Butanoyl-CoA + Acetyl-CoA. Acetyl-CoA + Butanoyl-CoA <=> CoA + 3-Oxohexanoyl-CoA (R01177, EC 2.3.1.16, 2.3.1.9). Catalysed by acetyl-CoA C-acetyltransferase: K1T35_03590, K1T35_04845, K1T35_06360, K1T35_17825, K1T35_40620, K1T35_45755, K1T35_45880; acetyl-CoA acyltransferase: K1T35_06320, K1T35_19720, K1T35_36065, K1T35_37165.
25. Butanoyl-CoA <=> Crotonoyl-CoA. Butanoyl-CoA + FAD <=> FADH2 + Crotonoyl-CoA (R01175, EC 1.3.3.6, 1.3.8.7). Catalysed by acyl-CoA oxidase: K1T35_45890; acyl-CoA dehydrogenase: K1T35_18710, K1T35_20240, K1T35_20405, K1T35_23775, K1T35_44650.
26. Crotonoyl-CoA <=> (S)-3-Hydroxybutanoyl-CoA. (S)-3-Hydroxybutanoyl-CoA <=> Crotonoyl-CoA + H2O (R03026, EC 4.2.1.17). Catalysed by enoyl-CoA hydratase: K1T35_40390, K1T35_43910; 3-hydroxyacyl-CoA dehydrogenase / enoyl-CoA hydratase / 3-hydroxybutyryl-CoA epimerase: K1T35_03595.
27. (S)-3-Hydroxybutanoyl-CoA <=> Acetoacetyl-CoA. (S)-3-Hydroxybutanoyl-CoA + NAD+ <=> Acetoacetyl-CoA + NADH + H+ (R01975, EC 1.1.1.35). Catalysed by 3-hydroxyacyl-CoA dehydrogenase / enoyl-CoA hydratase / 3-hydroxybutyryl-CoA epimerase: K1T35_03595.
28. Acetoacetyl-CoA <=> Acetyl-CoA. 2 Acetyl-CoA <=> CoA + Acetoacetyl-CoA (R00238, EC 2.3.1.16, 2.3.1.9). Catalysed by acetyl-CoA C-acetyltransferase: K1T35_03590, K1T35_04845, K1T35_06360, K1T35_17825, K1T35_40620, K1T35_45755, K1T35_45880; acetyl-CoA acyltransferase: K1T35_06320, K1T35_19720, K1T35_36065, K1T35_37165.

Reaction sequence 2 (genes listed for only part of it)
1. GTP <=> Formamidopyrimidine nucleoside triphosphate. GTP + H2O <=> Formamidopyrimidine nucleoside triphosphate (R00428, EC 3.5.4.16). Catalysed by GTP cyclohydrolase IA: folE (K1T35_45680).
2. Formamidopyrimidine nucleoside triphosphate <=> 2,5-Diaminopyrimidine nucleoside triphosphate. Formamidopyrimidine nucleoside triphosphate + H2O <=> 2,5-Diaminopyrimidine nucleoside triphosphate + Formate (R05046, EC 3.5.4.16). Catalysed by GTP cyclohydrolase IA: folE.
3. 2,5-Diaminopyrimidine nucleoside triphosphate <=> 2,5-Diamino-6-(5'-triphosphoryl-3',4'-trihydroxy-2'-oxopentyl)-amino-4-oxopyrimidine (R05048, EC 3.5.4.16). Catalysed by GTP cyclohydrolase IA: folE.
4. 2,5-Diamino-6-(5'-triphosphoryl-3',4'-trihydroxy-2'-oxopentyl)-amino-4-oxopyrimidine <=> 7,8-Dihydroneopterin 3'-triphosphate. 7,8-Dihydroneopterin 3'-triphosphate + H2O <=> 2,5-Diamino-6-(5'-triphosphoryl-3',4'-trihydroxy-2'-oxopentyl)-amino-4-oxopyrimidine (R04639, EC 3.5.4.16). Catalysed by GTP cyclohydrolase IA: folE.
5. 7,8-Dihydroneopterin 3'-triphosphate <=> Dihydroneopterin phosphate. Reaction R04638.
6. Dihydroneopterin phosphate <=> 7,8-Dihydroneopterin. Reaction R04621.
  Alternative to steps 5-6: 7,8-Dihydroneopterin 3'-triphosphate <=> 7,8-Dihydroneopterin. 7,8-Dihydroneopterin 3'-triphosphate + 3 H2O <=> 7,8-Dihydroneopterin + 3 Orthophosphate (R04620, EC 3.1.3.1). Catalysed by alkaline phosphatase: K1T35_15215; alkaline phosphatase D: K1T35_10140, K1T35_30905.
7. 7,8-Dihydroneopterin <=> 6-(Hydroxymethyl)-7,8-dihydropterin. 7,8-Dihydroneopterin <=> Glycolaldehyde + 6-(Hydroxymethyl)-7,8-dihydropterin (R03504, EC 4.1.2.25). Catalysed by 7,8-dihydroneopterin aldolase/epimerase/oxygenase: folB (K1T35_45670).
8. 6-(Hydroxymethyl)-7,8-dihydropterin <=> 6-Hydroxymethyl-7,8-dihydropterin diphosphate. ATP + 6-(Hydroxymethyl)-7,8-dihydropterin <=> AMP + 6-Hydroxymethyl-7,8-dihydropterin diphosphate (R03503, EC 2.7.6.3). Catalysed by 2-amino-4-hydroxy-6-hydroxymethyldihydropteridine diphosphokinase: folK (K1T35_45665).
9. From the product of step 7: 6-(Hydroxymethyl)-7,8-dihydropterin <=> Dihydropteroate. 6-(Hydroxymethyl)-7,8-dihydropterin + 4-Aminobenzoate <=> Dihydropteroate + H2O (R03066, EC 2.5.1.15). Catalysed by dihydropteroate synthase: folP (K1T35_05485), folP (K1T35_09365), folP (K1T35_45675).
10. From the product of step 8: 6-Hydroxymethyl-7,8-dihydropterin diphosphate <=> Dihydropteroate. 6-Hydroxymethyl-7,8-dihydropterin diphosphate + 4-Aminobenzoate <=> Diphosphate + Dihydropteroate (R03067, EC 2.5.1.15). Catalysed by dihydropteroate synthase: folP.
11. Dihydropteroate <=> Dihydrofolate. ATP + Dihydropteroate + L-Glutamate <=> ADP + Orthophosphate + Dihydrofolate (R02237, EC 6.3.2.12, 6.3.2.17). Catalysed by dihydrofolate synthase / folylpolyglutamate synthase: K1T35_10175.
12. Dihydrofolate <=> Tetrahydrofolate. Tetrahydrofolate + NAD+ <=> Dihydrofolate + NADH + H+ (R00936, EC 1.5.1.3). Catalysed by dihydrofolate reductase: K1T35_33090. Alternatively: Tetrahydrofolate + NADP+ <=> Dihydrofolate + NADPH + H+ (R00939, EC 1.5.1.3). Catalysed by dihydrofolate reductase: K1T35_33090.

Reaction sequence 3
1. beta-D-Glucose 6-phosphate <=> D-Glucono-1,5-lactone 6-phosphate. beta-D-Glucose 6-phosphate + NADP+ <=> D-Glucono-1,5-lactone 6-phosphate + NADPH + H+ (R02736, EC 1.1.1.363, 1.1.1.49). Catalysed by glucose-6-phosphate 1-dehydrogenase: zwf (K1T35_17660), zwf (K1T35_22970). Alternatively: beta-D-Glucose 6-phosphate + NAD+ <=> D-Glucono-1,5-lactone 6-phosphate + NADH + H+ (R10907, EC 1.1.1.363). Catalysed by glucose-6-phosphate 1-dehydrogenase: zwf.
2. D-Glucono-1,5-lactone 6-phosphate <=> 6-Phospho-D-gluconate. D-Glucono-1,5-lactone 6-phosphate + H2O <=> 6-Phospho-D-gluconate (R02035, EC 3.1.1.31). Catalysed by 6-phosphogluconolactonase: pgl (K1T35_22960); 6-phosphogluconolactonase: K1T35_33745.
3. 6-Phospho-D-gluconate <=> D-Ribulose 5-phosphate. 6-Phospho-D-gluconate + NADP+ <=> D-Ribulose 5-phosphate + CO2 + NADPH + H+ (R01528, EC 1.1.1.44). Catalysed by 6-phosphogluconate dehydrogenase: gnd (K1T35_00015), gndA (K1T35_11020). Alternatively: 6-Phospho-D-gluconate + NAD+ <=> D-Ribulose 5-phosphate + CO2 + NADH + H+ (R10221, EC 1.1.1.343). Catalysed by 6-phosphogluconate dehydrogenase: gnd, gndA.
4. D-Ribulose 5-phosphate <=> D-Xylulose 5-phosphate (R01529, EC 5.1.3.1). Catalysed by ribulose-phosphate 3-epimerase: rpe (K1T35_22765).
5. From the product of step 3: D-Ribulose 5-phosphate <=> D-Ribose 5-phosphate. D-Ribose 5-phosphate <=> D-Ribulose 5-phosphate (R01056, EC 5.3.1.6). Catalysed by ribose 5-phosphate isomerase B: rpiB (K1T35_32965), K1T35_38185.
6. D-Ribose 5-phosphate + D-Xylulose 5-phosphate <=> Sedoheptulose 7-phosphate + D-Glyceraldehyde 3-phosphate. Sedoheptulose 7-phosphate + D-Glyceraldehyde 3-phosphate <=> D-Ribose 5-phosphate + D-Xylulose 5-phosphate (R01641, EC 2.2.1.1). Catalysed by transketolase: K1T35_17225, K1T35_17230, tkt (K1T35_22985), K1T35_28100, K1T35_28105, K1T35_44825, K1T35_44830.
7. Sedoheptulose 7-phosphate + D-Glyceraldehyde 3-phosphate <=> D-Erythrose 4-phosphate + D-Fructose 6-phosphate (R08575, EC 2.2.1.2). Catalysed by transaldolase: tal (K1T35_22980).
8. D-Erythrose 4-phosphate + D-Xylulose 5-phosphate <=> D-Fructose 6-phosphate + D-Glyceraldehyde 3-phosphate. D-Fructose 6-phosphate + D-Glyceraldehyde 3-phosphate <=> D-Erythrose 4-phosphate + D-Xylulose 5-phosphate (R01067, EC 2.2.1.1). Catalysed by transketolase: K1T35_17225, K1T35_17230, tkt, K1T35_28100, K1T35_28105, K1T35_44825, K1T35_44830.
9. D-Fructose 6-phosphate <=> alpha-D-Glucose 6-phosphate. alpha-D-Glucose 6-phosphate <=> D-Fructose 6-phosphate (R13199, EC 5.3.1.9). Catalysed by glucose-6-phosphate isomerase: K1T35_22975, pgi (K1T35_29160).
10. alpha-D-Glucose 6-phosphate <=> beta-D-Glucose 6-phosphate (R02739, EC 5.3.1.9). Catalysed by glucose-6-phosphate isomerase: K1T35_22975, pgi.

Reaction sequence 4
1. Pyruvate <=> (S)-2-Acetolactate. (S)-2-Acetolactate + CO2 <=> 2 Pyruvate (R00226, EC 2.2.1.6). Catalysed by acetolactate synthase I/II/III large subunit: K1T35_00075, K1T35_01390, K1T35_22225, K1T35_24570, K1T35_40150; acetolactate synthase I/III small subunit: ilvN (K1T35_40145).
2. (S)-2-Acetolactate <=> 3-Hydroxy-3-methyl-2-oxobutanoic acid (R05071, EC 1.1.1.86). Catalysed by ketol-acid reductoisomerase: ilvC (K1T35_40140).
3. 3-Hydroxy-3-methyl-2-oxobutanoic acid => (R)-2,3-Dihydroxy-3-methylbutanoate. (R)-2,3-Dihydroxy-3-methylbutanoate + NADP+ <=> 3-Hydroxy-3-methyl-2-oxobutanoic acid + NADPH + H+ (R04440, EC 1.1.1.86). Catalysed by ketol-acid reductoisomerase: ilvC.
  Alternative to steps 2-3: (S)-2-Acetolactate => (R)-2,3-Dihydroxy-3-methylbutanoate. (R)-2,3-Dihydroxy-3-methylbutanoate + NADP+ <=> (S)-2-Acetolactate + NADPH + H+ (R04439, EC 1.1.1.86). Catalysed by ketol-acid reductoisomerase: ilvC.
4. (R)-2,3-Dihydroxy-3-methylbutanoate <=> 3-Methyl-2-oxobutanoic acid. (R)-2,3-Dihydroxy-3-methylbutanoate <=> 3-Methyl-2-oxobutanoic acid + H2O (R04441, EC 4.2.1.9). Catalysed by dihydroxy-acid dehydratase: K1T35_18335, ilvD (K1T35_40185).
5. 3-Methyl-2-oxobutanoic acid <=> L-Valine. L-Valine + 2-Oxoglutarate <=> 3-Methyl-2-oxobutanoic acid + L-Glutamate (R01214, EC 2.6.1.42). Catalysed by branched-chain amino acid aminotransferase: K1T35_11210, K1T35_29355.
6. New starting compound: 2-Oxobutanoate <=> (S)-2-Aceto-2-hydroxybutanoate. Pyruvate + 2-Oxobutanoate <=> (S)-2-Aceto-2-hydroxybutanoate + CO2 (R08648, EC 2.2.1.6). Catalysed by acetolactate synthase I/II/III large subunit: K1T35_00075, K1T35_01390, K1T35_22225, K1T35_24570, K1T35_40150; acetolactate synthase I/III small subunit: ilvN.
7. (S)-2-Aceto-2-hydroxybutanoate <=> (R)-3-Hydroxy-3-methyl-2-oxopentanoate (R05069, EC 1.1.1.86). Catalysed by ketol-acid reductoisomerase: ilvC.
8. (R)-3-Hydroxy-3-methyl-2-oxopentanoate => (R)-2,3-Dihydroxy-3-methylpentanoate. (R)-2,3-Dihydroxy-3-methylpentanoate + NADP+ <=> (R)-3-Hydroxy-3-methyl-2-oxopentanoate + NADPH + H+ (R05068, EC 1.1.1.86). Catalysed by ketol-acid reductoisomerase: ilvC.
9. (R)-2,3-Dihydroxy-3-methylpentanoate <=> (S)-3-Methyl-2-oxopentanoic acid. (R)-2,3-Dihydroxy-3-methylpentanoate <=> (S)-3-Methyl-2-oxopentanoic acid + H2O (R05070, EC 4.2.1.9). Catalysed by dihydroxy-acid dehydratase: K1T35_18335, ilvD.
10. (S)-3-Methyl-2-oxopentanoic acid <=> L-Isoleucine. L-Isoleucine + 2-Oxoglutarate <=> (S)-3-Methyl-2-oxopentanoic acid + L-Glutamate (R02199, EC 2.6.1.42). Catalysed by branched-chain amino acid aminotransferase: K1T35_11210, K1T35_29355.

Reaction sequence 5
1. 5-Phospho-alpha-D-ribose 1-diphosphate + L-Glutamine <=> 5-Phosphoribosylamine. 5-Phosphoribosylamine + Diphosphate + L-Glutamate <=> L-Glutamine + 5-Phospho-alpha-D-ribose 1-diphosphate + H2O (R01072, EC 2.4.2.14). Catalysed by amidophosphoribosyltransferase: purF (K1T35_02340).
2. 5-Phosphoribosylamine <=> 5'-Phosphoribosylglycinamide. ATP + 5-Phosphoribosylamine + Glycine <=> ADP + Orthophosphate + 5'-Phosphoribosylglycinamide (R04144, EC 6.3.4.13). Catalysed by phosphoribosylamine---glycine ligase: purD (K1T35_02215).
3. 5'-Phosphoribosylglycinamide <=> 5'-Phosphoribosyl-N-formylglycinamide. 10-Formyltetrahydrofolate + 5'-Phosphoribosylglycinamide <=> Tetrahydrofolate + 5'-Phosphoribosyl-N-formylglycinamide (R04325, EC 2.1.2.2). Catalysed by phosphoribosylglycinamide formyltransferase 1: purN (K1T35_42775).
4. 5'-Phosphoribosyl-N-formylglycinamide <=> 2-(Formamido)-N1-(5'-phosphoribosyl)acetamidine. ATP + 5'-Phosphoribosyl-N-formylglycinamide + L-Glutamine + H2O <=> ADP + Orthophosphate + 2-(Formamido)-N1-(5'-phosphoribosyl)acetamidine + L-Glutamate (R04463, EC 6.3.5.3). Catalysed by phosphoribosylformylglycinamidine synthase subunit PurS: purS (K1T35_02275); phosphoribosylformylglycinamidine synthase subunit PurQ / glutaminase: purQ (K1T35_02280); phosphoribosylformylglycinamidine synthase subunit PurL: purL (K1T35_02325).
5. 2-(Formamido)-N1-(5'-phosphoribosyl)acetamidine <=> Aminoimidazole ribotide. ATP + 2-(Formamido)-N1-(5'-phosphoribosyl)acetamidine <=> ADP + Orthophosphate + Aminoimidazole ribotide (R04208, EC 6.3.3.1). Catalysed by phosphoribosylformylglycinamidine cyclo-ligase: purM (K1T35_02345).
6. Aminoimidazole ribotide <=> 5-Carboxyamino-1-(5-phospho-D-ribosyl)imidazole. ATP + Aminoimidazole ribotide + HCO3- <=> ADP + Orthophosphate + 5-Carboxyamino-1-(5-phospho-D-ribosyl)imidazole (R07404, EC 6.3.4.18). Catalysed by 5-(carboxyamino)imidazole ribonucleotide synthase: K1T35_42040.
7. 5-Carboxyamino-1-(5-phospho-D-ribosyl)imidazole <=> 1-(5-Phospho-D-ribosyl)-5-amino-4-imidazolecarboxylate (R07405, EC 5.4.99.18). Catalysed by 5-(carboxyamino)imidazole ribonucleotide mutase: purE (K1T35_42035).
8. 1-(5-Phospho-D-ribosyl)-5-amino-4-imidazolecarboxylate <=> 1-(5'-Phosphoribosyl)-5-amino-4-(N-succinocarboxamide)-imidazole. ATP + 1-(5-Phospho-D-ribosyl)-5-amino-4-imidazolecarboxylate + L-Aspartate <=> ADP + Orthophosphate + 1-(5'-Phosphoribosyl)-5-amino-4-(N-succinocarboxamide)-imidazole (R04591, EC 6.3.2.6). Catalysed by phosphoribosylaminoimidazole-succinocarboxamide synthase: K1T35_02260.
9. 1-(5'-Phosphoribosyl)-5-amino-4-(N-succinocarboxamide)-imidazole <=> 1-(5'-Phosphoribosyl)-5-amino-4-imidazolecarboxamide. 1-(5'-Phosphoribosyl)-5-amino-4-(N-succinocarboxamide)-imidazole <=> Fumarate + 1-(5'-Phosphoribosyl)-5-amino-4-imidazolecarboxamide (R04559, EC 4.3.2.2). Catalysed by adenylosuccinate lyase: purB (K1T35_02255).
10. 1-(5'-Phosphoribosyl)-5-amino-4-imidazolecarboxamide <=> 1-(5'-Phosphoribosyl)-5-formamido-4-imidazolecarboxamide. 10-Formyltetrahydrofolate + 1-(5'-Phosphoribosyl)-5-amino-4-imidazolecarboxamide <=> Tetrahydrofolate + 1-(5'-Phosphoribosyl)-5-formamido-4-imidazolecarboxamide (R04560, EC 2.1.2.3). Catalysed by phosphoribosylaminoimidazolecarboxamide formyltransferase / IMP cyclohydrolase: purH (K1T35_42770).
11. 1-(5'-Phosphoribosyl)-5-formamido-4-imidazolecarboxamide <=> IMP. IMP + H2O <=> 1-(5'-Phosphoribosyl)-5-formamido-4-imidazolecarboxamide (R01127, EC 3.5.4.10). Catalysed by phosphoribosylaminoimidazolecarboxamide formyltransferase / IMP cyclohydrolase: purH.

Reaction sequence 6
1. alpha-D-Glucose <=> alpha-D-Glucose 6-phosphate. ATP + alpha-D-Glucose <=> ADP + alpha-D-Glucose 6-phosphate (R01786, EC 2.7.1.2). Catalysed by glucokinase: K1T35_11785, K1T35_22935, K1T35_30445, K1T35_33190. Alternatively: Polyphosphate + alpha-D-Glucose <=> Polyphosphate + alpha-D-Glucose 6-phosphate (R02189, EC 2.7.1.63). Catalysed by polyphosphate glucokinase: K1T35_29155.
2. alpha-D-Glucose 6-phosphate <=> D-Fructose 6-phosphate. Reaction R13199 (K1T35_22975, pgi), as in step 9 of reaction sequence 3.
3. D-Fructose 6-phosphate <=> D-Fructose 1,6-bisphosphate. ATP + D-Fructose 6-phosphate <=> ADP + D-Fructose 1,6-bisphosphate (R00756, EC 2.7.1.11). Catalysed by 6-phosphofructokinase 1: K1T35_08305; ATP-dependent phosphofructokinase / diphosphate-dependent phosphofructokinase: K1T35_41320.
4. D-Fructose 1,6-bisphosphate <=> Glycerone phosphate + D-Glyceraldehyde 3-phosphate (R01068, EC 4.1.2.13). Catalysed by fructose-bisphosphate aldolase, class II: K1T35_36400, fbaA (K1T35_46450).
5. Glycerone phosphate <=> D-Glyceraldehyde 3-phosphate. D-Glyceraldehyde 3-phosphate <=> Glycerone phosphate (R01015, EC 5.3.1.1). Catalysed by triosephosphate isomerase (TIM): tpiA (K1T35_22865).
6. D-Glyceraldehyde 3-phosphate <=> 3-Phospho-D-glyceroyl phosphate. D-Glyceraldehyde 3-phosphate + Orthophosphate + NAD+ <=> 3-Phospho-D-glyceroyl phosphate + NADH + H+ (R01061, EC 1.2.1.12). Catalysed by glyceraldehyde 3-phosphate dehydrogenase (phosphorylating): gap (K1T35_22855).
7. 3-Phospho-D-glyceroyl phosphate <=> 3-Phospho-D-glycerate. ATP + 3-Phospho-D-glycerate <=> ADP + 3-Phospho-D-glyceroyl phosphate (R01512, EC 2.7.2.3). Catalysed by phosphoglycerate kinase: K1T35_22860.
8. 3-Phospho-D-glycerate <=> 2-Phospho-D-glycerate. 2-Phospho-D-glycerate <=> 3-Phospho-D-glycerate (R01518, EC 5.4.2.11). Catalysed by 2,3-bisphosphoglycerate-dependent phosphoglycerate mutase: K1T35_44450.
9. 2-Phospho-D-glycerate <=> Phosphoenolpyruvate. 2-Phospho-D-glycerate <=> Phosphoenolpyruvate + H2O (R00658, EC 4.2.1.11). Catalysed by enolase 1/2/3: eno (K1T35_04710).
10. Phosphoenolpyruvate <=> Pyruvate. ATP + Pyruvate <=> ADP + Phosphoenolpyruvate (R00200, EC 2.7.1.40). Catalysed by pyruvate kinase: pyk (K1T35_33550).

Reaction sequence 7
1. 5-Phospho-alpha-D-ribose 1-diphosphate <=> 1-(5-Phospho-D-ribosyl)-ATP. 1-(5-Phospho-D-ribosyl)-ATP + Diphosphate <=> ATP + 5-Phospho-alpha-D-ribose 1-diphosphate (R01071, EC 2.4.2.17). Catalysed by ATP phosphoribosyltransferase: hisG (K1T35_24325).
2. 1-(5-Phospho-D-ribosyl)-ATP <=> Phosphoribosyl-AMP. 1-(5-Phospho-D-ribosyl)-ATP + H2O <=> Phosphoribosyl-AMP + Diphosphate (R04035, EC 3.6.1.31). Catalysed by phosphoribosyl-ATP pyrophosphohydrolase: K1T35_24330.
3. Phosphoribosyl-AMP <=> 5-(5-Phospho-D-ribosylaminoformimino)-1-(5-phosphoribosyl)-imidazole-4-carboxamide. Phosphoribosyl-AMP + H2O <=> 5-(5-Phospho-D-ribosylaminoformimino)-1-(5-phosphoribosyl)-imidazole-4-carboxamide (R04037, EC 3.5.4.19). Catalysed by phosphoribosyl-AMP cyclohydrolase: hisI (K1T35_29920).
4. 5-(5-Phospho-D-ribosylaminoformimino)-1-(5-phosphoribosyl)-imidazole-4-carboxamide <=> N-(5'-Phospho-D-1'-ribulosylformimino)-5-amino-1-(5''-phospho-D-ribosyl)-4-imidazolecarboxamide (R04640, EC 5.3.1.16). Catalysed by phosphoribosyl isomerase A: priA (K1T35_29930).
5. N-(5'-Phospho-D-1'-ribulosylformimino)-5-amino-1-(5''-phospho-D-ribosyl)-4-imidazolecarboxamide <=> D-erythro-1-(Imidazol-4-yl)glycerol 3-phosphate. N-(5'-Phospho-D-1'-ribulosylformimino)-5-amino-1-(5''-phospho-D-ribosyl)-4-imidazolecarboxamide + L-Glutamine <=> D-erythro-1-(Imidazol-4-yl)glycerol 3-phosphate + 1-(5'-Phosphoribosyl)-5-amino-4-imidazolecarboxamide + L-Glutamate (R04558, EC 4.3.2.10). Catalysed by imidazole glycerol-phosphate synthase subunit HisF: hisF (K1T35_29925); imidazole glycerol-phosphate synthase subunit HisH: hisH (K1T35_29940).
6. D-erythro-1-(Imidazol-4-yl)glycerol 3-phosphate <=> 3-(Imidazol-4-yl)-2-oxopropyl phosphate. D-erythro-1-(Imidazol-4-yl)glycerol 3-phosphate <=> 3-(Imidazol-4-yl)-2-oxopropyl phosphate + H2O (R03457, EC 4.2.1.19). Catalysed by imidazoleglycerol-phosphate dehydratase: hisB (K1T35_29995).
7. 3-(Imidazol-4-yl)-2-oxopropyl phosphate <=> L-Histidinol phosphate. L-Histidinol phosphate + 2-Oxoglutarate <=> 3-(Imidazol-4-yl)-2-oxopropyl phosphate + L-Glutamate (R03243, EC 2.6.1.9). Catalysed by histidinol-phosphate aminotransferase: hisC (K1T35_00935), cobC (K1T35_14125), K1T35_30000.
8. L-Histidinol phosphate <=> L-Histidinol. L-Histidinol phosphate + H2O <=> L-Histidinol + Orthophosphate (R03013, EC 3.1.3.15). Catalysed by histidinol-phosphatase (PHP family): K1T35_29990; histidinol-phosphatase: K1T35_25755, K1T35_29975, hisN (K1T35_42065).
9. L-Histidinol <=> L-Histidinal. L-Histidinol + NAD+ <=> L-Histidinal + NADH + H+ (R03012, EC 1.1.1.23). Catalysed by histidinol dehydrogenase: hisD (K1T35_30005).
10. L-Histidinal <=> L-Histidine. L-Histidinal + H2O + NAD+ <=> L-Histidine + NADH + H+ (R01163, EC 1.1.1.23). Catalysed by histidinol dehydrogenase: hisD.

Reaction sequence 8
1. L-Aspartate <=> 4-Phospho-L-aspartate. ATP + L-Aspartate <=> ADP + 4-Phospho-L-aspartate (R00480, EC 2.7.2.4). Catalysed by aspartate kinase: K1T35_01795.
2. 4-Phospho-L-aspartate <=> L-Aspartate 4-semialdehyde. L-Aspartate 4-semialdehyde + Orthophosphate + NADP+ <=> 4-Phospho-L-aspartate + NADPH + H+ (R02291, EC 1.2.1.11). Catalysed by aspartate-semialdehyde dehydrogenase: K1T35_01800.
3. L-Aspartate 4-semialdehyde <=> (2S,4S)-4-Hydroxy-2,3,4,5-tetrahydrodipicolinate. L-Aspartate 4-semialdehyde + Pyruvate <=> (2S,4S)-4-Hydroxy-2,3,4,5-tetrahydrodipicolinate + H2O (R10147, EC 4.3.3.7). Catalysed by 4-hydroxy-tetrahydrodipicolinate synthase: K1T35_07370, K1T35_14035, dapA (K1T35_18870), K1T35_21780, K1T35_25405, K1T35_28170, dapA (K1T35_31905), K1T35_34165, K1T35_34215, K1T35_35235, K1T35_36675.
4. (2S,4S)-4-Hydroxy-2,3,4,5-tetrahydrodipicolinate <=> 2,3,4,5-Tetrahydrodipicolinate. 2,3,4,5-Tetrahydrodipicolinate + NAD+ + H2O <=> (2S,4S)-4-Hydroxy-2,3,4,5-tetrahydrodipicolinate + NADH + H+ (R04198, EC 1.17.1.8). Catalysed by 4-hydroxy-tetrahydrodipicolinate reductase: dapB (K1T35_06625), dapB (K1T35_31975). Alternatively: 2,3,4,5-Tetrahydrodipicolinate + NADP+ + H2O <=> (2S,4S)-4-Hydroxy-2,3,4,5-tetrahydrodipicolinate + NADPH + H+ (R04199, EC 1.17.1.8). Catalysed by 4-hydroxy-tetrahydrodipicolinate reductase: dapB.
5. 2,3,4,5-Tetrahydrodipicolinate <=> N-Succinyl-2-L-amino-6-oxoheptanedioate. Succinyl-CoA + 2,3,4,5-Tetrahydrodipicolinate + H2O <=> CoA + N-Succinyl-2-L-amino-6-oxoheptanedioate (R04365, EC 2.3.1.117). Catalysed by 2,3,4,5-tetrahydropyridine-2,6-dicarboxylate N-succinyltransferase: dapD (K1T35_05465), dapD (K1T35_48460).
6. N-Succinyl-2-L-amino-6-oxoheptanedioate <=> N-Succinyl-LL-2,6-diaminoheptanedioate. N-Succinyl-LL-2,6-diaminoheptanedioate + 2-Oxoglutarate <=> N-Succinyl-2-L-amino-6-oxoheptanedioate + L-Glutamate (R04475, EC 2.6.1.17). Catalysed by acetylornithine/N-succinyldiaminopimelate aminotransferase: K1T35_16385; N-succinyldiaminopimelate aminotransferase: K1T35_45945.
7. N-Succinyl-LL-2,6-diaminoheptanedioate <=> LL-2,6-Diaminoheptanedioate. N-Succinyl-LL-2,6-diaminoheptanedioate + H2O <=> Succinate + LL-2,6-Diaminoheptanedioate (R02734, EC 3.5.1.18). Catalysed by succinyl-diaminopimelate desuccinylase: dapE (K1T35_05470), K1T35_23665, K1T35_26910.
8. LL-2,6-Diaminoheptanedioate <=> meso-2,6-Diaminoheptanedioate (R02735, EC 5.1.1.7). Catalysed by diaminopimelate epimerase: dapF (K1T35_31405).
9. meso-2,6-Diaminoheptanedioate <=> L-Lysine. meso-2,6-Diaminoheptanedioate <=> L-Lysine + CO2 (R00451, EC 4.1.1.20). Catalysed by diaminopimelate decarboxylase: lysA (K1T35_40915).

Reaction sequence 9 (genes listed for only part of it)
1. L-Aspartate <=> 4-Phospho-L-aspartate. Reaction R00480 (K1T35_01795), as in step 1 of reaction sequence 8.
2. 4-Phospho-L-aspartate <=> L-Aspartate 4-semialdehyde. Reaction R02291 (K1T35_01800), as in step 2 of reaction sequence 8.
3. L-Aspartate 4-semialdehyde <=> L-Homoserine. L-Homoserine + NAD+ <=> L-Aspartate 4-semialdehyde + NADH + H+ (R01773, EC 1.1.1.3). Catalysed by homoserine dehydrogenase: K1T35_40910. Alternatively: L-Homoserine + NADP+ <=> L-Aspartate 4-semialdehyde + NADPH + H+ (R01775, EC 1.1.1.3). Catalysed by homoserine dehydrogenase: K1T35_40910.
4. L-Homoserine <=> O-Succinyl-L-homoserine. Succinyl-CoA + L-Homoserine <=> CoA + O-Succinyl-L-homoserine (R01777, EC 2.3.1.46). Catalysed by homoserine O-acetyltransferase/O-succinyltransferase: K1T35_20675, K1T35_32160.
5. O-Succinyl-L-homoserine <=> L-Cystathionine. O-Succinyl-L-homoserine + L-Cysteine <=> L-Cystathionine + Succinate (R03260, EC 2.5.1.48). Catalysed by cystathionine gamma-synthase: K1T35_04900.
6. From the product of step 3: L-Homoserine <=> O-Phospho-L-homoserine. ATP + L-Homoserine <=> ADP + O-Phospho-L-homoserine (R01771, EC 2.7.1.39). Catalysed by homoserine kinase: thrB (K1T35_40900).
7. O-Phospho-L-homoserine <=> L-Cystathionine. Reaction R13363.
8. L-Cystathionine <=> L-Homocysteine. L-Cystathionine + H2O <=> L-Homocysteine + Ammonia + Pyruvate (R01286, EC 4.4.1.13). Catalysed by cysteine-S-conjugate beta-lyase: K1T35_02935.

The pathway described above: Metabolic pathways - Pseudonocardia sp. DSM 110487
KEGG pathway psds01100
Class: Pathway map
